One subsystem of SRR9222417.asm1 (Gibbons-Lab/2021_microbiome_course_data), a genome-scale metabolic model of an organism or community that the file does not name: 3 reactions and 1 gene.
The model file names no subsystems; reactions are grouped by the subsystem or pathway that their identifiers have in BiGG, VMH, KEGG or MetaCyc, so a group may be only a fragment of its pathway.

reaction | equation | compartment | EC | gene rule | PMID
2 5 diketo D gluconate reductase | 2,5-diketo-D-gluconate + H+ + Nicotinamide adenine dinucleotide phosphate - reduced → 2-Dehydro-D-gluconate + Nicotinamide adenine dinucleotide phosphate | cytosol | - | k141_91_179 | -
Ketoglutarate semialdehyde dehydrogenase | 2 5 Dioxopentanoate + H2O + Nicotinamide adenine dinucleotide phosphate ⇌ 2-Oxoglutarate + 2 H+ + Nicotinamide adenine dinucleotide phosphate - reduced | cytosol | - | - | -
Glucoronate dehydrogenase | D-Glucuronate + H2O + Nicotinamide adenine dinucleotide ⇌ D-Glucarate + 2 H+ + Nicotinamide adenine dinucleotide - reduced | cytosol | - | - | -

Subsystem: Alternate Carbon, Ascorbate and Aldarate Metabolism